KBase model GCF_000264455.2: Cofactor and Prosthetic Group Biosynthesis
Organism: Tistrella mobilis KA081020-065
7 reactions and 9 genes.
The model file names no subsystems; reactions are grouped by the subsystem or pathway that their identifiers have in BiGG, VMH, KEGG or MetaCyc, so a group may be only a fragment of its pathway.

1. Biotin synthase, EC 2.8.1.6
   S-Adenosyl-L-methionine + S + Dethiobiotin => L-Methionine + H+ + BIOT + 5'-Deoxyadenosine  (cytosol)
   Genes: TMO_RS02200

2. Biotin sulfoxide reductase
   NADH + H+ + d-biotin d-sulfoxide <=> H2O + NAD + BIOT  (cytosol)
   Genes: TMO_RS07155

3. 2C-methyl-D-erythritol 2,4 cyclodiphosphate dehydratase
   NADH + H+ + 2-C-methyl-D-erythritol2-4-cyclodiphosphate => H2O + NAD + 1-Hydroxy-2-methyl-2-butenyl 4-diphosphate  (cytosol)
   Genes: TMO_RS01920

4. thiazole phosphate synthesis
   ATP + L-Tyrosine + L-Cysteine + 1-deoxy-D-xylulose5-phosphate => H2O + CO2 + PPi + AMP + L-Alanine + 2 H+ + 4-Methyl-5--2-phosphoethyl-thiazole + 4-Hydroxy-benzylalcohol  (cytosol)
   Genes: TMO_RS27125 and TMO_RS27455 and TMO_RS27130 and TMO_RS04880 and TMO_RS17900

5. Cobalt-precorrin-2 C(20)-methyltransferase, EC 2.1.1.151
   S-Adenosyl-L-methionine + 2 H+ + Cobalt-precorrin 2 <=> S-Adenosyl-homocysteine + Cobalt-precorrin 3  (cytosol)
   Genes: TMO_RS13985

6. S-adenosylmethione:2-demethylmenaquinone methyltransferase
   S-Adenosyl-L-methionine + 2-Demethylmenaquinone 8 => S-Adenosyl-homocysteine + H+ + Menaquinone 8  (cytosol)

7. 4-amino-2-methyl-5-phosphomethylpyrimidine synthetase
   H2O + NAD + AIR => NADH + 2 Formate + 4 H+ + 4-Amino-5-phosphomethyl-2-methylpyrimidine  (cytosol)